Metabolic pathways - Periplaneta americana (American cockroach) (part 7 of 9)
KEGG pathway pame01100
Organism: Periplaneta americana (American cockroach) (Eukaryotes > Animals > Insects > other Insecta)
The steps and any description are KEGG's general ones. This genome's genes are matched to them by orthology.

[Further reactions]
- 1-Phosphatidyl-D-myo-inositol <=> 1-Phosphatidyl-1D-myo-inositol 3-phosphate. ATP + 1-Phosphatidyl-D-myo-inositol <=> ADP + 1-Phosphatidyl-1D-myo-inositol 3-phosphate (R03362, EC 2.7.1.137, 2.7.1.154). Catalysed by phosphatidylinositol 3-kinase: Pi3K59F (138707900); phosphatidylinositol-4-phosphate 3-kinase: Pi3K68D (138703325).
- 1-Phosphatidyl-D-myo-inositol <=> 1-Phosphatidyl-1D-myo-inositol 3-phosphate. 1-Phosphatidyl-1D-myo-inositol 3-phosphate + H2O <=> 1-Phosphatidyl-D-myo-inositol + Orthophosphate (R03363, EC 3.1.3.67). Catalysed by phosphatidylinositol-3,4,5-trisphosphate 3-phosphatase and dual-specificity protein phosphatase PTEN: Pten (138712380).
- 1-Phosphatidyl-D-myo-inositol <=> 1-Phosphatidyl-1D-myo-inositol 4-phosphate. 1-Phosphatidyl-1D-myo-inositol 4-phosphate + H2O <=> 1-Phosphatidyl-D-myo-inositol + Orthophosphate (R11680, EC 3.1.3.-). Catalysed by phosphatidylinositol 4-phosphatase: Sac1 (138695799); phosphatidylinositol 4-phosphatase: sp3 (138708883).
- 1-Phosphatidyl-1D-myo-inositol 4-phosphate <=> 1-Phosphatidyl-D-myo-inositol 4,5-bisphosphate. 1-Phosphatidyl-D-myo-inositol 4,5-bisphosphate + H2O <=> 1-Phosphatidyl-1D-myo-inositol 4-phosphate + Orthophosphate (R04404, EC 3.1.3.36). Catalysed by inositol polyphosphate 5-phosphatase INPP5B/F: Ocrl (138701508); inositol polyphosphate 5-phosphatase INPP5E: INPP5E (138701782); synaptojanin: Synj (138701591).
- 1-Phosphatidyl-1D-myo-inositol 4-phosphate <=> 1-Phosphatidyl-1D-myo-inositol 3,4-bisphosphate. ATP + 1-Phosphatidyl-1D-myo-inositol 4-phosphate <=> ADP + 1-Phosphatidyl-1D-myo-inositol 3,4-bisphosphate (R05795, EC 2.7.1.154). Catalysed by phosphatidylinositol-4-phosphate 3-kinase: Pi3K68D.
- 1-Phosphatidyl-1D-myo-inositol 3,4-bisphosphate <=> 1-Phosphatidyl-1D-myo-inositol 3-phosphate. 1-Phosphatidyl-1D-myo-inositol 3,4-bisphosphate + H2O <=> 1-Phosphatidyl-1D-myo-inositol 3-phosphate + Orthophosphate (R07299, EC 3.1.3.66). Catalysed by inositol polyphosphate-4-phosphatase: 138713191.
- (GlcN)1 (Ino(acyl)-P)1 (Man)3 (EtN)1 (P)1 <=> (GlcN)1 (Ino(acyl)-P)1 (Man)4 (EtN)1 (P)1. Dolichyl phosphate D-mannose + G00149 <=> Dolichyl phosphate + G00140 (R07129, EC 2.4.1.-). Catalysed by GPI mannosyltransferase 4: PIG-Z (138692213).
- (GlcN)1 (Ino(acyl)-P)1 (Man)4 (EtN)1 (P)1 <=> (GlcN)1 (Ino(acyl)-P)1 (Man)4 (EtN)2 (P)2. Phosphatidylethanolamine + G00140 <=> 1,2-Diacyl-sn-glycerol + G00141 (R05923, EC 2.7.-.-). Catalysed by GPI ethanolamine phosphate transferase 3 subunit O: PIG-O.
- (GlcN)1 (Ino(acyl)-P)1 (Man)4 (EtN)2 (P)2 <=> (GlcN)1 (Ino(acyl)-P)1 (Man)4 (EtN)3 (P)3. Phosphatidylethanolamine + G00141 <=> 1,2-Diacyl-sn-glycerol + G00151 (R05924, EC 2.7.-.-). Catalysed by ethanolamine phosphate transferase 2 subunit G: PIG-G.
- 2-Polyprenyl-6-methoxyphenol <=> 2-Polyprenyl-6-methoxy-1,4-benzoquinone. 2-Polyprenyl-6-methoxyphenol + Oxygen <=> 2-Polyprenyl-6-methoxy-1,4-benzoquinone + H2O (R08773, EC 1.14.13.-). Catalysed by 4-hydroxy-3-polyprenylbenzoate 5-hydroxylase / 2-methoxy-6-polyprenylphenol 4-hydroxylase: Coq6.
- 2-Polyprenyl-6-methoxy-1,4-benzoquinone <=> 2-Polyprenyl-3-methyl-6-methoxy-1,4-benzoquinone. 2-Polyprenyl-6-methoxy-1,4-benzoquinone + S-Adenosyl-L-methionine <=> 2-Polyprenyl-3-methyl-6-methoxy-1,4-benzoquinone + S-Adenosyl-L-homocysteine (R08774). Catalysed by 2-methoxy-6-polyprenyl-1,4-benzoquinol methylase: Coq5.
- L-Homocysteine <=> L-Methionine. S-Methyl-L-methionine + L-Homocysteine <=> 2 L-Methionine (R11063, EC 2.1.1.10). Catalysed by homocysteine S-methyltransferase: 138706355, 138710959.
- Sucrose <=> D-Glucose + D-Fructose. Sucrose + H2O <=> D-Fructose + D-Glucose (R00801, EC 3.2.1.20). Catalysed by alpha-glucosidase: 138692922, 138700299, 138704571, 138704902, 138704911, 138712094, 138712131, 138712375, 138712453, 138712454; lysosomal alpha-glucosidase: 138710338, 138713290.
- alpha,alpha-Trehalose <=> D-Glucose. alpha,alpha-Trehalose + H2O <=> 2 D-Glucose (R00010, EC 3.2.1.28). Catalysed by alpha,alpha-trehalase: 138692682, 138705771, 138705776, 138708925, 138715495.
- UDP-glucose <=> alpha,alpha'-Trehalose 6-phosphate. UDP-glucose + alpha-D-Glucose 6-phosphate <=> UDP + alpha,alpha'-Trehalose 6-phosphate (R02737, EC 2.4.1.15). Catalysed by trehalose 6-phosphate synthase/phosphatase: 138692205, Tps1 (138696647).
- alpha,alpha'-Trehalose 6-phosphate <=> alpha,alpha-Trehalose. alpha,alpha'-Trehalose 6-phosphate + H2O <=> alpha,alpha-Trehalose + Orthophosphate (R02778, EC 3.1.3.12). Catalysed by trehalose 6-phosphate synthase/phosphatase: 138692205, Tps1.
- Cellobiose <=> D-Glucose. Cellobiose + H2O <=> 2 D-Glucose (R00306, EC 3.2.1.21). Catalysed by beta-glucosidase: 138699424, 138699428, 138699430, 138700569.
- Cellulose <=> Cellodextrin. Cellulose + H2O <=> Cellulose + Cellodextrin (R11307, EC 3.2.1.4). Catalysed by endoglucanase: 138699437, 138699438, 138699439, 138706239.
- Cellodextrin <=> Cellobiose. Cellodextrin + (n-2) H2O <=> (n-2) D-Glucose + Cellobiose (R02887, EC 3.2.1.21). Catalysed by beta-glucosidase: 138699424, 138699428, 138699430, 138700569.
- Cellodextrin <=> Cellobiose (R11308, EC 3.2.1.4). Catalysed by endoglucanase: 138699437, 138699438, 138699439, 138706239.
- beta-D-Glucoside <=> D-Glucose. beta-D-Glucoside + H2O <=> D-Glucose + ROH (R03527, EC 3.2.1.21). Catalysed by beta-glucosidase: 138699424, 138699428, 138699430, 138700569.
- UDP-glucuronate <=> D-Glucuronate. UDP-glucuronate + H2O <=> UDP + D-Glucuronate (R08615, EC 2.4.1.17). Catalysed by glucuronosyltransferase: 138691814, 138691818, 138691826, 138691832, 138691838, 138691846, 138691853, 138691859, 138691871, 138692570, 138692691, 138692692, 138693069, 138693070, 138693085, 138693157, 138693247, 138694559, 138695157, 138695158, 138695159, 138695160, 138695161, 138695162, 138695163, 138695990, 138699523, 138699558, 138699559, 138699627, 138699628, 138699629, 138699630, 138699631, 138699633, 138699634, 138699635, 138699636, 138699637, 138699638, 138699640, 138699641, 138699965, 138699966, 138699968, 138699969, 138699970, 138700415, 138702696, 138702697, 138702766, 138702939, 138703045, 138703096, 138703097, 138703098, 138703099, 138703100, 138703101, 138703102, 138703103, 138703104, 138703105, 138706514, 138706517, 138707450, 138707512, 138707578, 138707583, 138707599, 138707604, 138707610, 138707687, 138709562, 138710504, 138715119, 138716276.
- D-Glucuronolactone <=> D-Glucarate. D-Glucuronolactone + NAD+ + 2 H2O <=> D-Glucarate + NADH + H+ (R02957, EC 1.2.1.3). Catalysed by aldehyde dehydrogenase (NAD+): 138701584, 138701756, Aldh, 138709088; aldehyde dehydrogenase family 7 member A1: Aldh7A1.
- L-Arabitol <=> L-Arabinose. L-Arabitol + NAD+ <=> L-Arabinose + NADH + H+ (R01758, EC 1.1.1.21). Catalysed by aldehyde reductase: 138692260, 138692263, 138694313, 138697593, 138697604, 138697608, 138697617, 138697624, 138697630, 138697637, 138697647, 138697655, 138697675, 138697696, 138697708, 138697725, 138697746.
- L-Arabitol <=> L-Arabinose. L-Arabitol + NADP+ <=> L-Arabinose + NADPH + H+ (R01759, EC 1.1.1.21). Catalysed by aldehyde reductase: 138692260, 138692263, 138694313, 138697593, 138697604, 138697608, 138697617, 138697624, 138697630, 138697637, 138697647, 138697655, 138697675, 138697696, 138697708, 138697725, 138697746.
- (GlcNAc)3 (Man)3 (Asn)1 <=> (GlcNAc)3 (LFuc)1 (Man)3 (Asn)1. GDP-L-fucose + G00014 <=> GDP + G10770 (R09319, EC 2.4.1.68). Catalysed by glycoprotein 6-alpha-L-fucosyltransferase: FucT6.
- (Gal)1 (GlcNAc)3 (LFuc)1 (Man)3 (Asn)1 <=> (Gal)1 (GlcNAc)2 (LFuc)1 (Man)3 (Asn)1. G13057 + H2O <=> N-Acetyl-D-glucosamine + G13058 (R09323, EC 3.2.1.52). Catalysed by hexosaminidase: 138697518, 138697585, 138701821, 138704947.
- (GlcNAc)3 (LFuc)1 (Man)3 (Asn)1 <=> (GlcNAc)3 (LFuc)2 (Man)3. GDP-L-fucose + G10770 <=> GDP + G05477 (R11318, EC 2.4.1.214). Catalysed by glycoprotein 3-alpha-L-fucosyltransferase: FucTA (138701924).
- (GlcNAc)3 (LFuc)2 (Man)3 <=> (GlcNAc)2 (LFuc)2 (Man)3 (Asn)1. G05477 + H2O <=> G10920 + N-Acetyl-D-glucosamine (R11317, EC 3.2.1.52). Catalysed by beta-hexosaminidase Fdl: fdl (138699783).
- (GlcNAc)4 (Man)3 (Xyl)1 (Asn)1 <=> (GlcNAc)4 (LFuc)1 (Man)3 (Xyl)1 (Asn)1. GDP-L-fucose + G00179 <=> GDP + G13056 (R09318, EC 2.4.1.214). Catalysed by glycoprotein 3-alpha-L-fucosyltransferase: FucTA.
- Indole-3-acetaldehyde <=> Indole-3-acetate. Indole-3-acetaldehyde + NAD+ + H2O <=> Indole-3-acetate + NADH + H+ (R02678, EC 1.2.1.3). Catalysed by aldehyde dehydrogenase (NAD+): 138701584, 138701756, Aldh, 138709088; aldehyde dehydrogenase family 7 member A1: Aldh7A1.
- Formylanthranilate <=> Anthranilate. Formylanthranilate + H2O <=> Formate + Anthranilate (R00988, EC 3.5.1.9). Catalysed by arylformamidase: KFase.
- L-Kynurenine <=> 4-(2-Aminophenyl)-2,4-dioxobutanoate. L-Kynurenine + 2-Oxoglutarate <=> 4-(2-Aminophenyl)-2,4-dioxobutanoate + L-Glutamate (R01956, EC 2.6.1.7). Catalysed by kynurenine---oxoglutarate transaminase / cysteine-S-conjugate beta-lyase / glutamine---phenylpyruvate transaminase: Kyat.
- 3-Hydroxyanthranilate <=> Cinnavalininate. 2 3-Hydroxyanthranilate + 4 Oxygen <=> Cinnavalininate + 2 Superoxide + 2 Hydrogen peroxide + 2 H+ (R02670, EC 1.11.1.6). Catalysed by catalase: 138698640, 138698656, 138698668, 138704358, 138704361, 138704459, 138704581, 138704582, 138704583, 138704895, 138706093, 138706226, 138710113, 138712642.
- Nicotinate D-ribonucleotide <=> Nicotinate. Nicotinate D-ribonucleotide + Diphosphate + ADP + Orthophosphate <=> Nicotinate + 5-Phospho-alpha-D-ribose 1-diphosphate + ATP + H2O + H+ (R01724, EC 6.3.4.21). Catalysed by nicotinate phosphoribosyltransferase: Naprt (138692697).
- Nicotinate D-ribonucleotide <=> Nicotinate D-ribonucleoside. Nicotinate D-ribonucleotide + H2O <=> Nicotinate D-ribonucleoside + Orthophosphate (R03346, EC 3.1.3.5). Catalysed by 5'-nucleotidase: 138696012, Nt5b; 5'-nucleotidase: 138712174, 138712175.
- Nicotinate D-ribonucleoside <=> Nicotinate. Nicotinate D-ribonucleoside + Orthophosphate <=> Nicotinate + alpha-D-Ribose 1-phosphate + H+ (R02295, EC 2.4.2.1). Catalysed by purine-nucleoside phosphorylase: 138713243, 138713244.
- Nicotinate D-ribonucleotide <=> Nicotinate D-ribonucleoside. Nicotinate D-ribonucleotide + ADP <=> Nicotinate D-ribonucleoside + ATP (R03347, EC 2.7.1.173). Catalysed by nicotinamide/nicotinate riboside kinase: 138703693.
- NAD+ <=> Nicotinamide. NAD+ + H2O <=> Nicotinamide + ADP-ribose (R00102, EC 3.2.2.6). Catalysed by NAD(+) hydrolase SARM1: Sarm (138715118).
- NAD+ <=> NADP+. ATP + NAD+ <=> ADP + NADP+ (R00104, EC 2.7.1.23). Catalysed by NAD+ kinase: Nadk2 (138705560), 138710978.
- NAD+ <=> Nicotinamide. NAD+ + Histone N6-acetyl-L-lysine + H2O <=> Nicotinamide + Histone-L-lysine + O-Acetyl-ADP-ribose + H+ (R10633, EC 2.3.1.286). Catalysed by NAD-dependent protein deacetylase sirtuin 1: Sirt1 (138702054); NAD-dependent protein deacetylase sirtuin 2: Sirt2 (138711769); NAD-dependent protein deacetylase sirtuin 3: 138701884; NAD-dependent protein deacetylase/lipoamidase sirtuin 4: Sirt4 (138711723); NAD-dependent protein deacetylase sirtuin 5: 138701973; NAD-dependent protein deacetylase sirtuin 6: Sirt6 (138698148); NAD-dependent protein deacetylase sirtuin 7: Sirt7 (138701892).
- NAD+ <=> Nicotinamide. NAD+ + Protein N6-acetyl-L-lysine + H2O <=> Nicotinamide + Protein lysine + O-Acetyl-ADP-ribose + H+ (R10634, EC 2.3.1.286). Catalysed by NAD-dependent protein deacetylase sirtuin 1: Sirt1; NAD-dependent protein deacetylase sirtuin 2: Sirt2; NAD-dependent protein deacetylase sirtuin 3: 138701884; NAD-dependent protein deacetylase/lipoamidase sirtuin 4: Sirt4; NAD-dependent protein deacetylase sirtuin 5: 138701973; NAD-dependent protein deacetylase sirtuin 6: Sirt6; NAD-dependent protein deacetylase sirtuin 7: Sirt7.
- NAD+ <=> NADP+. NADPH + NAD+ + H+ <=> NADP+ + NADH + H+ (R13176, EC 7.1.1.1). Catalysed by proton-translocating NAD(P)+ transhydrogenase: 138704991.
- dGDP <=> dGTP. dGTP + Pyruvate <=> dGDP + Phosphoenolpyruvate (R01858, EC 2.7.1.40). Catalysed by pyruvate kinase: 138694692, 138694736.
- dGDP <=> dGMP. ATP + dGMP <=> ADP + dGDP (R02090, EC 2.7.4.8). Catalysed by guanylate kinase: 138692995.
- dCDP <=> dCMP. ATP + dCMP <=> ADP + dCDP (R01665, EC 2.7.4.14). Catalysed by UMP-CMP kinase: 138698689, 138707468; UMP-CMP kinase 2, mitochondrial: 138705883.
- Links Enzyme N6-(lipoyl)lysine + 4-Methyl-2-oxopentanoate and [Dihydrolipoyllysine-residue (2-methylpropanoyl)transferase] S-(3-methylbutanoyl)dihydrolipoyllysine. 4-Methyl-2-oxopentanoate + Enzyme N6-(lipoyl)lysine <=> [Dihydrolipoyllysine-residue (2-methylpropanoyl)transferase] S-(3-methylbutanoyl)dihydrolipoyllysine + CO2 (R01702, EC 1.2.4.4). Catalysed by 2-oxoisovalerate dehydrogenase E1 component subunit alpha: BckdhA; 2-oxoisovalerate dehydrogenase E1 component subunit beta: BckdhB.
- L-Arginine <=> N(omega)-Hydroxyarginine. L-Arginine + Oxygen + NADPH + H+ <=> N(omega)-Hydroxyarginine + NADP+ + H2O (R00558, EC 1.14.13.39). Catalysed by nitric-oxide synthase, brain: Nos (138691247).
- N(omega)-Hydroxyarginine <=> Nitric oxide. NADPH + 2 N(omega)-Hydroxyarginine + 2 Oxygen + H+ <=> NADP+ + 2 Nitric oxide + 2 L-Citrulline + 2 H2O (R00111, EC 1.14.13.39). Catalysed by nitric-oxide synthase, brain: Nos.
- 4-Aminobutanoate <=> Homocarnosine. Homocarnosine + H2O <=> 4-Aminobutanoate + L-Histidine (R01992, EC 3.4.13.18). Catalysed by cytosolic nonspecific dipeptidase: 138702260, Cndp2.
- D-Arginine <=> 5-Guanidino-2-oxopentanoate. D-Arginine + H2O + Oxygen <=> 5-Guanidino-2-oxopentanoate + Ammonia + Hydrogen peroxide (R02923, EC 1.4.3.3). Catalysed by D-amino-acid oxidase: Daao2.
- L-Citrulline <=> L-Arginine. 2 L-Arginine + 4 Oxygen + 3 NADPH + 3 H+ <=> 2 Nitric oxide + 2 L-Citrulline + 3 NADP+ + 4 H2O (R00557, EC 1.14.13.39). Catalysed by nitric-oxide synthase, brain: Nos.
- Pyridoxal phosphate <=> Pyridoxamine phosphate. Pyridoxamine phosphate + H2O + Oxygen <=> Pyridoxal phosphate + Ammonia + Hydrogen peroxide (R00277, EC 1.4.3.5). Catalysed by pyridoxamine 5'-phosphate oxidase: 138701158.
- Pyridoxamine phosphate <=> Pyridoxamine. ATP + Pyridoxamine <=> ADP + Pyridoxamine phosphate (R02493, EC 2.7.1.35). Catalysed by pyridoxine kinase: Pdxk.
- Pyridoxamine phosphate <=> Pyridoxamine. Pyridoxamine + Orthophosphate <=> Pyridoxamine phosphate + H2O (R02494, EC 3.1.3.74). Catalysed by pyridoxal phosphate phosphatase PHOSPHO2: 138712482.
- D-Gluconic acid <=> D-Glucono-1,5-lactone. D-Glucono-1,5-lactone + H2O <=> D-Gluconic acid (R01519, EC 3.1.1.17). Catalysed by gluconolactonase: 138694601, 138694661, 138694662, 138708865, 138708866, 138708868, 138708870.
- D-Glucono-1,5-lactone <=> D-Glucose. D-Glucose + Quinone <=> D-Glucono-1,5-lactone + Hydroquinone (R00305, EC 1.1.5.9). Catalysed by glucose 1-dehydrogenase (FAD, quinone): 138691189, 138691192, 138691193, 138691194, 138697573, 138700999, Gld (138706241), 138711733, 138711770.
- Tryptamine <=> Indole-3-acetaldehyde. Tryptamine + H2O + Oxygen <=> Indole-3-acetaldehyde + Ammonia + Hydrogen peroxide (R02173, EC 1.4.3.4). Catalysed by monoamine oxidase: 138693039, 138693362.
- Androstenedione <=> 5alpha-Androstane-3,17-dione. 5alpha-Androstane-3,17-dione + NADP+ <=> Androstenedione + NADPH + H+ (R10242, EC 1.3.1.22). Catalysed by 3-oxo-5-alpha-steroid 4-dehydrogenase 3 / polyprenol reductase: 138700349.
- Androsterone <=> Androsterone glucuronide. Androsterone + UDP-glucuronate <=> Androsterone glucuronide + UDP (R02478, EC 2.4.1.17). Catalysed by glucuronosyltransferase: 138691814, 138691818, 138691826, 138691832, 138691838, 138691846, 138691853, 138691859, 138691871, 138692570, 138692691, 138692692, 138693069, 138693070, 138693085, 138693157, 138693247, 138694559, 138695157, 138695158, 138695159, 138695160, 138695161, 138695162, 138695163, 138695990, 138699523, 138699558, 138699559, 138699627, 138699628, 138699629, 138699630, 138699631, 138699633, 138699634, 138699635, 138699636, 138699637, 138699638, 138699640, 138699641, 138699965, 138699966, 138699968, 138699969, 138699970, 138700415, 138702696, 138702697, 138702766, 138702939, 138703045, 138703096, 138703097, 138703098, 138703099, 138703100, 138703101, 138703102, 138703103, 138703104, 138703105, 138706514, 138706517, 138707450, 138707512, 138707578, 138707583, 138707599, 138707604, 138707610, 138707687, 138709562, 138710504, 138715119, 138716276.
- Estrone <=> Estradiol-17beta. Estradiol-17beta + NAD+ <=> Estrone + NADH + H+ (R02352, EC 1.1.1.62). Catalysed by 17beta-estradiol 17-dehydrogenase / very-long-chain 3-oxoacyl-CoA reductase: spidey (138707401); 17beta-estradiol 17-dehydrogenase / 3alpha(17beta)-hydroxysteroid dehydrogenase (NAD+) / 3-oxoacyl-[acyl-carrier protein] reductase alpha subunit: 138703615.
- Testosterone <=> Androstenediol. Testosterone + H+ + NADH <=> Androstenediol + NAD+ (R02499, EC 1.1.1.145, 5.3.3.1). Catalysed by 3beta-hydroxy-Delta5-steroid dehydrogenase / steroid Delta-isomerase: 138715168.
- Estriol <=> 16alpha-Hydroxyestrone. Estriol + NAD+ <=> 16alpha-Hydroxyestrone + NADH + H+ (R04681, EC 1.1.1.62). Catalysed by 17beta-estradiol 17-dehydrogenase / very-long-chain 3-oxoacyl-CoA reductase: spidey; 17beta-estradiol 17-dehydrogenase / 3alpha(17beta)-hydroxysteroid dehydrogenase (NAD+) / 3-oxoacyl-[acyl-carrier protein] reductase alpha subunit: 138703615.
- Estriol <=> 16alpha-Hydroxyestrone. Estriol + NADP+ <=> 16alpha-Hydroxyestrone + NADPH + H+ (R04682, EC 1.1.1.62). Catalysed by 17beta-estradiol 17-dehydrogenase / very-long-chain 3-oxoacyl-CoA reductase: spidey; 17beta-estradiol 17-dehydrogenase / 3alpha(17beta)-hydroxysteroid dehydrogenase (NAD+) / 3-oxoacyl-[acyl-carrier protein] reductase alpha subunit: 138703615.
- Estrone <=> Estradiol-17beta. Estradiol-17beta + NADP+ <=> Estrone + NADPH + H+ (R02353, EC 1.1.1.62). Catalysed by 17beta-estradiol 17-dehydrogenase / very-long-chain 3-oxoacyl-CoA reductase: spidey; 17beta-estradiol 17-dehydrogenase / 3alpha(17beta)-hydroxysteroid dehydrogenase (NAD+) / 3-oxoacyl-[acyl-carrier protein] reductase alpha subunit: 138703615.
- Thymine <=> Thymidine. Thymidine + Orthophosphate <=> Thymine + 2-Deoxy-D-ribose 1-phosphate (R01570, EC 2.4.2.4). Catalysed by thymidine phosphorylase: 138696799.
- Thymidine <=> dTMP. ATP + Thymidine <=> ADP + dTMP (R01567, EC 2.7.1.145, 2.7.1.21). Catalysed by thymidine kinase: 138701811; deoxynucleoside kinase: dnk.
- Thymidine <=> dTMP. dTMP + H2O <=> Thymidine + Orthophosphate (R01569, EC 3.1.3.5, 3.1.3.89). Catalysed by 5'-nucleotidase: 138696012, Nt5b; 5'-deoxynucleotidase: 138715316; 5'-nucleotidase: 138712174, 138712175.
- Biotin <=> Biotinyl-5'-AMP. ATP + Biotin <=> Diphosphate + Biotinyl-5'-AMP (R01074, EC 6.3.4.10, 6.3.4.11, 6.3.4.15, 6.3.4.9). Catalysed by biotin---protein ligase: Hcs (138698698).
- Biotinyl-5'-AMP <=> Holo-[carboxylase]. Biotinyl-5'-AMP + Apo-[carboxylase] <=> AMP + Holo-[carboxylase] (R05145, EC 6.3.4.10, 6.3.4.11, 6.3.4.15, 6.3.4.9). Catalysed by biotin---protein ligase: Hcs.
- HCO3- <=> CO2. HCO3- + H+ <=> CO2 + H2O (R10092, EC 4.2.1.1). Catalysed by carbonic anhydrase: 138691144, 138699576, 138702273, 138702738, 138702762, 138702800, 138703580, 138703581, 138703583, CAH1 (138713909); carbonic anhydrase: CAHbeta (138696031).
- Starch <=> Dextrin. Starch <=> Dextrin + Maltose (R02112, EC 3.2.1.1). Catalysed by alpha-amylase: 138701909, 138701911, 138712603, 138712604, 138712608.
- Maltodextrin <=> Maltose. Maltodextrin + H2O <=> Maltose (R11262, EC 3.2.1.1). Catalysed by alpha-amylase: 138701909, 138701911, 138712603, 138712604, 138712608.
- Maltose <=> D-Glucose. Maltose + H2O <=> 2 D-Glucose (R00028, EC 3.2.1.20). Catalysed by alpha-glucosidase: 138692922, 138700299, 138704571, 138704902, 138704911, 138712094, 138712131, 138712375, 138712453, 138712454; lysosomal alpha-glucosidase: 138710338, 138713290.
- S-Adenosyl-L-homocysteine <=> S-Adenosyl-L-methionine. S-Adenosyl-L-methionine + Glycine <=> S-Adenosyl-L-homocysteine + Sarcosine (R00367, EC 2.1.1.20). Catalysed by glycine N-methyltransferase: Gnmt (138696557).
- 6-Pyruvoyltetrahydropterin <=> 6-Lactoyl-5,6,7,8-tetrahydropterin. 6-Lactoyl-5,6,7,8-tetrahydropterin + NADP+ <=> 6-Pyruvoyltetrahydropterin + NADPH + H+ (R04285, EC 1.1.1.184, 1.1.1.21). Catalysed by aldehyde reductase: 138692260, 138692263, 138694313, 138697593, 138697604, 138697608, 138697617, 138697624, 138697630, 138697637, 138697647, 138697655, 138697675, 138697696, 138697708, 138697725, 138697746; carbonyl reductase 1: 138704529, 138704530.
- 6-Lactoyl-5,6,7,8-tetrahydropterin <=> Tetrahydrobiopterin. Tetrahydrobiopterin + NADP+ <=> 6-Lactoyl-5,6,7,8-tetrahydropterin + NADPH + H+ (R01813, EC 1.1.1.153). Catalysed by sepiapterin reductase: 138701682.
- Tetrahydrobiopterin <=> Dihydrobiopterin. Dihydrobiopterin + NADH + H+ <=> Tetrahydrobiopterin + NAD+ (R01793, EC 1.5.1.34). Catalysed by dihydropteridine reductase: Dhpr (138704608).
- 7,8-Dihydrobiopterin <=> Sepiapterin. 7,8-Dihydrobiopterin + NADP+ <=> Sepiapterin + NADPH + H+ (R02975, EC 1.1.1.153, 1.1.1.184). Catalysed by sepiapterin reductase: 138701682; carbonyl reductase 1: 138704529, 138704530.
- Tetrahydrobiopterin <=> Dihydrobiopterin. Dihydrobiopterin + NADPH + H+ <=> Tetrahydrobiopterin + NADP+ (R01794, EC 1.5.1.34). Catalysed by dihydropteridine reductase: Dhpr.
- Tetrahydrobiopterin <=> 4a-Hydroxytetrahydrobiopterin. L-Phenylalanine + Tetrahydrobiopterin + Oxygen <=> L-Tyrosine + 4a-Hydroxytetrahydrobiopterin (R07211, EC 1.14.16.1). Catalysed by phenylalanine-4-hydroxylase: Hn.
- 4a-Hydroxytetrahydrobiopterin <=> Dihydrobiopterin. 4a-Hydroxytetrahydrobiopterin <=> Dihydrobiopterin + H2O (R04734, EC 4.2.1.96). Catalysed by 4a-hydroxytetrahydrobiopterin dehydratase: Pcd (138710625).
- Tetrahydrobiopterin <=> 4a-Hydroxytetrahydrobiopterin. L-Tyrosine + Tetrahydrobiopterin + Oxygen <=> 3,4-Dihydroxy-L-phenylalanine + 4a-Hydroxytetrahydrobiopterin (R07212, EC 1.14.16.2). Catalysed by tyrosine 3-monooxygenase: ple.
- Tetrahydrobiopterin <=> 4a-Hydroxytetrahydrobiopterin. L-Tryptophan + Tetrahydrobiopterin + Oxygen <=> 5-Hydroxy-L-tryptophan + 4a-Hydroxytetrahydrobiopterin (R07213, EC 1.14.16.4). Catalysed by tryptophan 5-monooxygenase: Trhn.
- Tetrahydrobiopterin <=> 6-(1'-Hydroxy-2'-oxopropyl)-tetrahydropterin. Tetrahydrobiopterin + NADP+ <=> 6-(1'-Hydroxy-2'-oxopropyl)-tetrahydropterin + NADPH + H+ (R11764, EC 1.1.1.21). Catalysed by aldehyde reductase: 138692260, 138692263, 138694313, 138697593, 138697604, 138697608, 138697617, 138697624, 138697630, 138697637, 138697647, 138697655, 138697675, 138697696, 138697708, 138697725, 138697746.
- 6-(1'-Hydroxy-2'-oxopropyl)-tetrahydropterin <=> 6-Pyruvoyltetrahydropterin. 6-(1'-Hydroxy-2'-oxopropyl)-tetrahydropterin + NADP+ <=> 6-Pyruvoyltetrahydropterin + NADPH + H+ (R11763, EC 1.1.1.153). Catalysed by sepiapterin reductase: 138701682.
- Tetrahydrobiopterin <=> 7,8-Dihydrobiopterin. Tetrahydrobiopterin + NADP+ <=> 7,8-Dihydrobiopterin + NADPH + H+ (R11765, EC 1.5.1.3). Catalysed by dihydrofolate reductase: 138701326, Dhfr.
- Naringenin <=> Naringenin 7-O-beta-D-glucoside. Naringenin 7-O-beta-D-glucoside + H2O <=> Naringenin + beta-D-Glucose (R13081, EC 3.2.1.21). Catalysed by beta-glucosidase: 138699424, 138699428, 138699430, 138700569.
- N-Acetylneuraminate <=> N-Acetyl-D-mannosamine. N-Acetylneuraminate <=> N-Acetyl-D-mannosamine + Pyruvate (R01811, EC 4.1.3.3). Catalysed by N-acetylneuraminate lyase: 138692861.
- Tyramine <=> 4-Hydroxyphenylacetaldehyde. Tyramine + H2O + Oxygen <=> 4-Hydroxyphenylacetaldehyde + Ammonia + Hydrogen peroxide (R02382, EC 1.4.3.4). Catalysed by monoamine oxidase: 138693039, 138693362.
- Very-long-chain acyl-CoA <=> Very-long-chain trans-2,3-dehydroacyl-CoA. Very-long-chain acyl-CoA + NADP+ <=> Very-long-chain trans-2,3-dehydroacyl-CoA + NADPH + H+ (R10828, EC 1.3.1.93). Catalysed by very-long-chain enoyl-CoA reductase: Sc2 (138693443).
- (S)-4-Hydroxymandelonitrile <=> Dhurrin. Dhurrin + H2O <=> (S)-4-Hydroxymandelonitrile + beta-D-Glucose (R10035, EC 3.2.1.21). Catalysed by beta-glucosidase: 138699424, 138699428, 138699430, 138700569.
- Sphinganine <=> Sphinganine 1-phosphate. ATP + Sphinganine <=> ADP + Sphinganine 1-phosphate (R02976, EC 2.7.1.91). Catalysed by sphingosine kinase: 138713300.
- Sphinganine 1-phosphate <=> Ethanolamine phosphate. Sphinganine 1-phosphate <=> Ethanolamine phosphate + Hexadecanal (R02464, EC 4.1.2.27). Catalysed by sphinganine-1-phosphate aldolase: Sply.
- Ethanolamine phosphate <=> Acetaldehyde. Ethanolamine phosphate + H2O <=> Acetaldehyde + Ammonia + Orthophosphate (R00748, EC 4.2.3.2). Catalysed by ethanolamine-phosphate phospho-lyase: 138698192.
- Sphinganine <=> Dihydroceramide. Dihydroceramide + H2O <=> Fatty acid + Sphinganine (R06518, EC 3.5.1.23). Catalysed by acid ceramidase: 138702743; neutral ceramidase: CDase.
- Sphinganine <=> Sphinganine 1-phosphate. Sphinganine 1-phosphate + H2O <=> Sphinganine + Orthophosphate (R06520, EC 3.1.3.4). Catalysed by phospholipid phosphatase: 138699537, wun, 138699713; sphingosine-1-phosphate phosphatase 1: 138715454.
- Phytosphingosine <=> Phytoceramide. Phytoceramide + H2O <=> Fatty acid + Phytosphingosine (R06528, EC 3.5.1.23). Catalysed by acid ceramidase: 138702743; neutral ceramidase: CDase.
- N-Acylsphingosine <=> Ceramide 1-phosphate. ATP + N-Acylsphingosine <=> ADP + Ceramide 1-phosphate (R01495, EC 2.7.1.138). Catalysed by ceramide kinase: Cerk (138708109).
- N-Acylsphingosine <=> Sphingosine. Acyl-CoA + Sphingosine <=> CoA + N-Acylsphingosine (R01496, EC 2.3.1.291). Catalysed by sphingoid base N-palmitoyltransferase: schlank.
- Sphingosine <=> Sphingosine 1-phosphate. Sphingosine 1-phosphate + H2O <=> Sphingosine + Orthophosphate (R06521, EC 3.1.3.4). Catalysed by phospholipid phosphatase: 138699537, wun, 138699713; sphingosine-1-phosphate phosphatase 1: 138715454.
- N-Acylsphingosine <=> Glucosylceramide. Glucosylceramide + H2O <=> D-Glucose + N-Acylsphingosine (R01498, EC 3.2.1.45). Catalysed by glucosylceramidase: 138699792, 138705586, 138705995, 138705998, 138706000.
- N-Acylsphingosine <=> Sphingomyelin. Sphingomyelin + H2O <=> N-Acylsphingosine + Choline phosphate (R02541, EC 3.1.4.12). Catalysed by sphingomyelin phosphodiesterase: 138704501, 138715285; sphingomyelin phosphodiesterase 2: nSMase (138696802); sphingomyelin phosphodiesterase 4: 138715190.
- N-Acylsphingosine <=> Ceramide 1-phosphate. Ceramide 1-phosphate + H2O <=> N-Acylsphingosine + Orthophosphate (R06522, EC 3.1.3.4). Catalysed by phospholipid phosphatase: 138699537, wun, 138699713; sphingosine-1-phosphate phosphatase 1: 138715454.
- N-Acylsphingosine <=> Sphingomyelin. N-Acylsphingosine + Phosphatidylcholine <=> Sphingomyelin + 1,2-Diacyl-sn-glycerol (R08969, EC 2.7.8.27). Catalysed by sphingomyelin synthase / ceramide phosphoethanolamine synthase / phosphatidylethanolamine phospholipase C: 138698185.
- S-(Hydroxymethyl)glutathione <=> S-Formylglutathione. S-(Hydroxymethyl)glutathione + NAD+ <=> S-Formylglutathione + NADH + H+ (R06983, EC 1.1.1.284). Catalysed by S-(hydroxymethyl)glutathione dehydrogenase / alcohol dehydrogenase: Fdh.
- S-Formylglutathione <=> Formate. S-Formylglutathione + H2O <=> Formate + Glutathione (R00527, EC 3.1.2.12). Catalysed by S-formylglutathione hydrolase: 138703566.
- (GlcNAc)2 (Man)5 (Asn)1 <=> (GlcNAc)3 (Man)5 (Asn)1. UDP-N-acetyl-D-glucosamine + G00012 <=> UDP + G00013 (R05983, EC 2.4.1.101). Catalysed by alpha-1,3-mannosyl-glycoprotein beta-1,2-N-acetylglucosaminyltransferase: Mgat1 (138706795).
- (GalNAc)2 (GlcA)1 (S)2 <=> DWA-2. G12336 + H2O <=> DWA-2 + N-Acetylgalactosamine 4-sulfate (R07825, EC 3.2.1.35). Catalysed by hyaluronoglucosaminidase: 138694581, 138695492, 138704817.
- Molybdoenzyme molybdenum cofactor <=> Thio-molybdenum cofactor. Molybdoenzyme molybdenum cofactor + L-Cysteine + Reduced acceptor + H+ <=> Thio-molybdenum cofactor + L-Alanine + H2O + Acceptor (R11583, EC 2.8.1.9). Catalysed by molybdenum cofactor sulfurtransferase: mal (138703528).
- Dopamine <=> 3,4-Dihydroxyphenylacetaldehyde. Dopamine + H2O + Oxygen <=> 3,4-Dihydroxyphenylacetaldehyde + Ammonia + Hydrogen peroxide (R04300, EC 1.4.3.4). Catalysed by monoamine oxidase: 138693039, 138693362.
- 3-Methoxytyramine <=> 3-Methoxy-4-hydroxyphenylacetaldehyde. 3-Methoxytyramine + H2O + Oxygen <=> 3-Methoxy-4-hydroxyphenylacetaldehyde + Hydrogen peroxide + Ammonia (R04890, EC 1.4.3.4). Catalysed by monoamine oxidase: 138693039, 138693362.
- gamma-L-Glutamyl-L-cysteine <=> 5-Oxoproline + L-Cysteine (R02743, EC 4.3.2.9). Catalysed by gamma-glutamylcyclotransferase: 138699454, 138699457.
- 5-Oxoproline <=> L-Glutamate. ATP + 5-Oxoproline + 2 H2O <=> ADP + Orthophosphate + L-Glutamate (R00251, EC 3.5.2.9). Catalysed by 5-oxoprolinase (ATP-hydrolysing): 138696825.
- Propanoate <=> Propanoyl-CoA. ATP + Propanoate + CoA <=> AMP + Diphosphate + Propanoyl-CoA (R00925, EC 6.2.1.1, 6.2.1.17). Catalysed by acetyl-CoA synthetase: AcCoAS; propionyl-CoA synthetase: 138711203.
- D-Tagatose 6-phosphate <=> D-Tagatose 1,6-bisphosphate. D-Tagatose 6-phosphate + ATP <=> D-Tagatose 1,6-bisphosphate + ADP (R03236, EC 2.7.1.11). Catalysed by 6-phosphofructokinase 1: Pfk.
- D-Tagatose 6-phosphate <=> D-Tagatose 1,6-bisphosphate. CTP + D-Tagatose 6-phosphate <=> CDP + D-Tagatose 1,6-bisphosphate (R03237, EC 2.7.1.11). Catalysed by 6-phosphofructokinase 1: Pfk.
- D-Tagatose 6-phosphate <=> D-Tagatose 1,6-bisphosphate. UTP + D-Tagatose 6-phosphate <=> UDP + D-Tagatose 1,6-bisphosphate (R03238, EC 2.7.1.11). Catalysed by 6-phosphofructokinase 1: Pfk.
- D-Tagatose 6-phosphate <=> D-Tagatose 1,6-bisphosphate. ITP + D-Tagatose 6-phosphate <=> IDP + D-Tagatose 1,6-bisphosphate (R03239, EC 2.7.1.11). Catalysed by 6-phosphofructokinase 1: Pfk.
- D-myo-Inositol 1,4,5-trisphosphate <=> 1D-myo-Inositol 1,4-bisphosphate. D-myo-Inositol 1,4,5-trisphosphate + H2O <=> 1D-myo-Inositol 1,4-bisphosphate + Orthophosphate (R03394, EC 3.1.3.56). Catalysed by inositol polyphosphate 5-phosphatase INPP5A: 5PtaseI; inositol polyphosphate 5-phosphatase INPP5J/K: 138715801.
- 1D-myo-Inositol 1,4-bisphosphate <=> myo-Inositol 4-phosphate. 1D-myo-Inositol 1,4-bisphosphate + H2O <=> myo-Inositol 4-phosphate + Orthophosphate (R03393, EC 3.1.3.57). Catalysed by inositol polyphosphate 1-phosphatase: Ipp.
- myo-Inositol 4-phosphate <=> myo-Inositol. myo-Inositol 4-phosphate + H2O <=> myo-Inositol + Orthophosphate (R01186, EC 3.1.3.25). Catalysed by myo-inositol-1(or 4)-monophosphatase: 138691291, 138696481.
- D-myo-Inositol 1,4,5-trisphosphate <=> 1D-myo-Inositol 1,3,4,5-tetrakisphosphate. 1D-myo-Inositol 1,3,4,5-tetrakisphosphate + H2O <=> D-myo-Inositol 1,4,5-trisphosphate + Orthophosphate (R03434, EC 3.1.3.62). Catalysed by multiple inositol-polyphosphate phosphatase / 2,3-bisphosphoglycerate 3-phosphatase: 138701299, 138706190, 138706193, 138706194, 138706195, 138706196.
- 1D-myo-Inositol 1,3,4,5-tetrakisphosphate <=> 1D-myo-Inositol 1,3,4-trisphosphate. ATP + 1D-myo-Inositol 1,3,4-trisphosphate <=> ADP + 1D-myo-Inositol 1,3,4,5-tetrakisphosphate (R03428, EC 2.7.1.159). Catalysed by inositol-1,3,4-trisphosphate 5/6-kinase / inositol-tetrakisphosphate 1-kinase: 138692255.
- D-myo-Inositol 1,4,5-trisphosphate <=> 1D-myo-Inositol 1,4,5,6-tetrakisphosphate. ATP + D-myo-Inositol 1,4,5-trisphosphate <=> ADP + 1D-myo-Inositol 1,4,5,6-tetrakisphosphate (R05800, EC 2.7.1.151). Catalysed by inositol-polyphosphate multikinase: Ipk2.
- 1D-myo-Inositol 1,4,5,6-tetrakisphosphate <=> 1D-myo-Inositol 1,3,4,5,6-pentakisphosphate. ATP + 1D-myo-Inositol 1,4,5,6-tetrakisphosphate <=> ADP + 1D-myo-Inositol 1,3,4,5,6-pentakisphosphate (R05801, EC 2.7.1.151). Catalysed by inositol-polyphosphate multikinase: Ipk2.
- 4-Aminobutyraldehyde <=> 4-Aminobutanoate. 4-Aminobutyraldehyde + NADP+ + H2O <=> 4-Aminobutanoate + NADPH + H+ (R01986, EC 1.2.1.3). Catalysed by aldehyde dehydrogenase (NAD+): 138701584, 138701756, Aldh, 138709088; aldehyde dehydrogenase family 7 member A1: Aldh7A1.
- 4-Aminobutyraldehyde <=> 4-Aminobutanoate. 4-Aminobutyraldehyde + NAD+ + H2O <=> 4-Aminobutanoate + NADH + H+ (R02549, EC 1.2.1.3). Catalysed by aldehyde dehydrogenase (NAD+): 138701584, 138701756, Aldh, 138709088; aldehyde dehydrogenase family 7 member A1: Aldh7A1.
- Putrescine <=> N-Acetylputrescine. Acetyl-CoA + Putrescine <=> CoA + N-Acetylputrescine (R01154, EC 2.3.1.57). Catalysed by diamine N-acetyltransferase: 138703644, 138703645.
- Spermidine <=> Spermine. S-Adenosylmethioninamine + Spermidine <=> 5'-Methylthioadenosine + Spermine (R02869, EC 2.5.1.22). Catalysed by spermine synthase: Sms (138701373).
- 5-Hydroxy-N-formylkynurenine <=> 5-Hydroxykynurenine. 5-Hydroxy-N-formylkynurenine + H2O <=> 5-Hydroxykynurenine + Formate (R04911, EC 3.5.1.9). Catalysed by arylformamidase: KFase.
